glycolysis I (from glucose 6-phosphate) in an organism or community that the file does not name
Subsystem of Mergem of  translated to metanetx (mergem v1.1.0) (natJimenez/eukaryo_methods), a genome-scale metabolic model of an organism or community that the file does not name. It holds 9 reactions and 110 genes.

1. enolase (MNXR97932)
   2-phospho-D-glycerate <-> phosphoenolpyruvate + H2O  (cytosol)
   Genes: gp_EGW__ZERO____SEVEN____NINE____NINE____SIX______FOUR____SIX______ONE__ or gp_EGV__NINE____SIX____SEVEN____ONE____ZERO______FOUR____SIX______ONE__ or gp_EGV__NINE____THREE____ZERO____TWO____THREE______FOUR____SIX______ONE__ or gp_EGV__NINE____TWO____NINE____SIX____NINE______FOUR____SIX______ONE__ or gp_EGW__ONE____THREE____SIX____THREE____FOUR______FOUR____SIX______ONE__ or gp_EGV__NINE____EIGHT____ONE____FIVE____FOUR______FOUR____SIX______ONE__ or gp_EGW__ZERO____ONE____EIGHT____SEVEN____THREE______FOUR____SIX______ONE__ or gp_EGV__NINE____NINE____FIVE____FIVE____ONE______FOUR____SIX______ONE__ or gp_EGW__ZERO____ONE____SEVEN____ONE____ZERO______FOUR____SIX______ONE__ or gp_EGW__ONE____FIVE____ZERO____SIX____FIVE______FOUR____SIX______ONE__ or gp_EGW__ZERO____FIVE____ZERO____FIVE____SIX______FOUR____SIX______ONE__ or gp_EGV__NINE____THREE____NINE____FOUR____THREE______FOUR____SIX______ONE__ or gp_EGV__NINE____TWO____ZERO____TWO____THREE______FOUR____SIX______ONE__ or gp_EGV__NINE____NINE____FIVE____FIVE____ZERO______FOUR____SIX______ONE__ or gp_EGV__NINE____SIX____FOUR____FOUR____NINE______FOUR____SIX______ONE__ or gp_EGV__NINE____EIGHT____FIVE____FOUR____EIGHT______FOUR____SIX______ONE__ or gp_EGW__ONE____THREE____SIX____THREE____TWO______FOUR____SIX______ONE__ or gp_EGW__ONE____THREE____SIX____THREE____THREE______FOUR____SIX______ONE__

2. pyruvate kinase (MNXR103371)
   H+ + phosphoenolpyruvate + ADP -> pyruvate + ATP  (cytosol)
   Genes: gp_EGW__ZERO____FOUR____SEVEN____THREE____TWO______FOUR____SIX______ONE__ or gp_EGW__ZERO____FOUR____FIVE____TWO____FIVE______FOUR____SIX______ONE__ or gp_EGV__NINE____ONE____NINE____THREE____EIGHT______FOUR____SIX______ONE__ or gp_EGW__ZERO____NINE____EIGHT____ONE____FOUR______FOUR____SIX______ONE__ or gp_EGV__NINE____FOUR____SIX____NINE____EIGHT______FOUR____SIX______ONE__ or gp_EGV__NINE____EIGHT____ZERO____SEVEN____SEVEN______FOUR____SIX______ONE__ or gp_EGW__ONE____FIVE____ONE____TWO____FIVE______FOUR____SIX______ONE__

3. phosphoglycerate mutase (MNXR102547)
   2-phospho-D-glycerate <-> 3-phospho-D-glycerate  (cytosol)
   Genes: gp_EGV__NINE____NINE____TWO____EIGHT____TWO______FOUR____SIX______ONE__ or gp_EGV__NINE____THREE____FOUR____SEVEN____FOUR______FOUR____SIX______ONE__ or gp_EGW__ZERO____EIGHT____SIX____ONE____NINE______FOUR____SIX______ONE__ or gp_EGV__NINE____EIGHT____FOUR____ZERO____FOUR______FOUR____SIX______ONE__ or gp_EGW__ONE____FOUR____ZERO____FIVE____FOUR______FOUR____SIX______ONE__

4. phosphoglycerate kinase (MNXR102538)
   3-phospho-D-glycerate + ATP <-> 3-phospho-D-glyceroyl-phosphate + ADP  (cytosol)
   Genes: gp_EGW__ZERO____THREE____SEVEN____NINE____THREE______FOUR____SIX______ONE__ or gp_EGW__ZERO____ZERO____THREE____ONE____TWO______FOUR____SIX______ONE__ or gp_EGW__ZERO____THREE____SEVEN____NINE____TWO______FOUR____SIX______ONE__ or gp_EGW__ZERO____SEVEN____SIX____NINE____THREE______FOUR____SIX______ONE__ or gp_EGW__ZERO____FIVE____EIGHT____THREE____THREE______FOUR____SIX______ONE__

5. glyceraldehyde-3-phosphate dehydrogenase (MNXR100040)
   D-glyceraldehyde 3-phosphate + phosphate + NAD+ <-> H+ + 3-phospho-D-glyceroyl-phosphate + NADH  (cytosol)
   Genes: gp_EGW__ZERO____THREE____EIGHT____NINE____SEVEN______FOUR____SIX______ONE__ or gp_EGV__NINE____THREE____SIX____FOUR____THREE______FOUR____SIX______ONE__ or gp_EGV__NINE____ONE____SEVEN____ZERO____ONE______FOUR____SIX______ONE__ or gp_EGV__NINE____ONE____EIGHT____NINE____FIVE______FOUR____SIX______ONE__ or gp_EGV__NINE____TWO____ONE____NINE____SIX______FOUR____SIX______ONE__ or gp_EGW__ZERO____ZERO____SEVEN____TWO____ZERO______FOUR____SIX______ONE__ or gp_EGW__ONE____ZERO____TWO____ZERO____FIVE______FOUR____SIX______ONE__ or gp_EGV__NINE____THREE____SIX____FIVE____NINE______FOUR____SIX______ONE__ or gp_EGW__ZERO____ZERO____THREE____ONE____ONE______FOUR____SIX______ONE__ or gp_EGW__ONE____ZERO____TWO____ZERO____EIGHT______FOUR____SIX______ONE__ or gp_EGV__NINE____EIGHT____THREE____SEVEN____NINE______FOUR____SIX______ONE__ or gp_EGV__NINE____FIVE____NINE____SEVEN____THREE______FOUR____SIX______ONE__ or gp_EGV__NINE____SIX____SEVEN____ONE____SEVEN______FOUR____SIX______ONE__ or gp_EGW__ONE____THREE____THREE____FIVE____FIVE______FOUR____SIX______ONE__ or gp_EGV__NINE____ONE____SEVEN____ZERO____SEVEN______FOUR____SIX______ONE__ or gp_EGV__NINE____THREE____FIVE____TWO____SIX______FOUR____SIX______ONE__ or gp_EGW__ONE____TWO____FOUR____SEVEN____NINE______FOUR____SIX______ONE__ or gp_EGW__ONE____THREE____TWO____EIGHT____FOUR______FOUR____SIX______ONE__ or gp_EGW__ZERO____EIGHT____FIVE____FOUR____FOUR______FOUR____SIX______ONE__ or gp_EGW__ONE____ZERO____TWO____SIX____SIX______FOUR____SIX______ONE__ or gp_EGV__NINE____FOUR____SIX____EIGHT____NINE______FOUR____SIX______ONE__ or gp_EGV__NINE____FOUR____FIVE____TWO____TWO______FOUR____SIX______ONE__ or gp_EGV__NINE____EIGHT____TWO____ONE____SIX______FOUR____SIX______ONE__ or gp_EGV__NINE____ONE____EIGHT____NINE____SIX______FOUR____SIX______ONE__ or gp_EGW__ZERO____SEVEN____ONE____EIGHT____ZERO______FOUR____SIX______ONE__ or gp_EGW__ZERO____SEVEN____SEVEN____TWO____ONE______FOUR____SIX______ONE__ or gp_EGW__ZERO____NINE____SIX____SEVEN____FIVE______FOUR____SIX______ONE__ or gp_EGV__NINE____SIX____NINE____NINE____FIVE______FOUR____SIX______ONE__ or gp_EGW__ZERO____THREE____SEVEN____ZERO____NINE______FOUR____SIX______ONE__ or gp_EGV__NINE____NINE____SIX____THREE____EIGHT______FOUR____SIX______ONE__ or gp_EGW__ZERO____EIGHT____EIGHT____FOUR____FIVE______FOUR____SIX______ONE__ or gp_EGW__ZERO____THREE____EIGHT____THREE____THREE______FOUR____SIX______ONE__ or gp_EGV__NINE____EIGHT____TWO____ONE____SEVEN______FOUR____SIX______ONE__ or gp_EGV__NINE____ONE____SEVEN____ZERO____ZERO______FOUR____SIX______ONE__ or gp_EGW__ZERO____FOUR____THREE____FOUR____SEVEN______FOUR____SIX______ONE__ or gp_EGV__NINE____SEVEN____FIVE____SEVEN____ZERO______FOUR____SIX______ONE__ or gp_EGW__ONE____ZERO____ZERO____EIGHT____SEVEN______FOUR____SIX______ONE__ or gp_EGW__ZERO____NINE____SEVEN____EIGHT____THREE______FOUR____SIX______ONE__ or gp_EGW__ZERO____ONE____FIVE____ZERO____THREE______FOUR____SIX______ONE__ or gp_EGW__ZERO____NINE____SEVEN____SEVEN____ZERO______FOUR____SIX______ONE__ or gp_EGW__ZERO____NINE____SEVEN____SEVEN____ONE______FOUR____SIX______ONE__ or gp_EGV__NINE____SIX____ZERO____SEVEN____THREE______FOUR____SIX______ONE__ or gp_EGW__ZERO____THREE____FIVE____SIX____FIVE______FOUR____SIX______ONE__ or gp_EGV__NINE____ONE____SEVEN____ZERO____SIX______FOUR____SIX______ONE__ or gp_EGV__NINE____SEVEN____FIVE____SIX____NINE______FOUR____SIX______ONE__ or gp_EGW__ZERO____ONE____FIVE____SIX____FIVE______FOUR____SIX______ONE__ or gp_EGV__NINE____SIX____SEVEN____NINE____TWO______FOUR____SIX______ONE__ or gp_EGW__ZERO____ONE____FOUR____ONE____EIGHT______FOUR____SIX______ONE__ or gp_EGW__ZERO____ZERO____FIVE____ZERO____THREE______FOUR____SIX______ONE__ or gp_EGV__NINE____FIVE____TWO____FOUR____ONE______FOUR____SIX______ONE__ or gp_EGV__NINE____THREE____ZERO____NINE____NINE______FOUR____SIX______ONE__ or gp_EGV__NINE____THREE____FIVE____TWO____SEVEN______FOUR____SIX______ONE__ or gp_EGW__ZERO____ZERO____ONE____FIVE____NINE______FOUR____SIX______ONE__ or gp_EGW__ZERO____ONE____EIGHT____ONE____FIVE______FOUR____SIX______ONE__ or gp_EGW__ONE____THREE____EIGHT____ZERO____FOUR______FOUR____SIX______ONE__ or gp_EGV__NINE____FOUR____FIVE____TWO____THREE______FOUR____SIX______ONE__ or gp_EGW__ZERO____SEVEN____SEVEN____THREE____SEVEN______FOUR____SIX______ONE__ or gp_EGV__NINE____THREE____FIVE____TWO____EIGHT______FOUR____SIX______ONE__ or gp_EGW__ZERO____FOUR____ONE____FOUR____SEVEN______FOUR____SIX______ONE__ or gp_EGV__NINE____TWO____SIX____ONE____THREE______FOUR____SIX______ONE__ or gp_EGV__NINE____EIGHT____FIVE____TWO____FOUR______FOUR____SIX______ONE__ or gp_EGV__NINE____EIGHT____THREE____EIGHT____ONE______FOUR____SIX______ONE__ or gp_EGV__NINE____NINE____SIX____SEVEN____EIGHT______FOUR____SIX______ONE__ or gp_EGW__ONE____ZERO____SEVEN____NINE____FIVE______FOUR____SIX______ONE__

6. phosphoglycerate mutase (MNXR102547~)
   2-phospho-D-glycerate <-> 3-phospho-D-glycerate  (cytosol)
   Genes: gp_EGV__NINE____NINE____TWO____EIGHT____TWO______FOUR____SIX______ONE__ or gp_EGV__NINE____THREE____FOUR____SEVEN____FOUR______FOUR____SIX______ONE__ or gp_EGW__ZERO____EIGHT____SIX____ONE____NINE______FOUR____SIX______ONE__ or gp_EGV__NINE____EIGHT____FOUR____ZERO____FOUR______FOUR____SIX______ONE__ or gp_EGW__ONE____FOUR____ZERO____FIVE____FOUR______FOUR____SIX______ONE__

7. fructose-bisphosphate aldolase (MNXR153517)
   β-D-fructose 1,6-bisphosphate <-> D-glyceraldehyde 3-phosphate + glycerone phosphate  (cytosol)
   Genes: gp_EGW__ONE____FIVE____TWO____THREE____ZERO______FOUR____SIX______ONE__ or gp_EGV__NINE____NINE____FOUR____TWO____EIGHT______FOUR____SIX______ONE__ or gp_EGW__ZERO____NINE____EIGHT____SIX____SEVEN______FOUR____SIX______ONE__ or gp_EGW__ZERO____ONE____FIVE____NINE____SEVEN______FOUR____SIX______ONE__ or gp_EGW__ONE____ONE____SEVEN____TWO____FIVE______FOUR____SIX______ONE__

8. triose-phosphate isomerase (MNXR146573)
   D-glyceraldehyde 3-phosphate <-> glycerone phosphate  (cytosol)
   Genes: gp_EGV__NINE____NINE____ZERO____ZERO____FOUR______FOUR____SIX______ONE__ or gp_EGW__ZERO____ZERO____ZERO____SIX____EIGHT______FOUR____SIX______ONE__ or gp_EGW__ZERO____FOUR____THREE____FIVE____FOUR______FOUR____SIX______ONE__ or gp_EGW__ZERO____FIVE____FIVE____SEVEN____FIVE______FOUR____SIX______ONE__

9. fructose-1,6-bisphosphatase (MNXR99465)
   β-D-fructose 1,6-bisphosphate + H2O -> β-D-fructofuranose 6-phosphate + phosphate  (cytosol)
   Genes: gp_EGW__ONE____FOUR____SIX____ONE____SEVEN______FOUR____SIX______ONE__ or gp_EGW__ONE____FOUR____SIX____ONE____SIX______FOUR____SIX______ONE__